One subsystem of 207340.11 (emmamglass/ProbioticsAndWomensHealth), a genome-scale metabolic model of Roseomonas mucosa: 18 reactions and 43 genes.
The model file names no subsystems; reactions are grouped by the subsystem or pathway that their identifiers have in BiGG, VMH, KEGG or MetaCyc, so a group may be only a fragment of its pathway.
Identifiers like amih:CO731_03602 are KEGG genes, often of other species, which seem to stand in for this genome's matching genes.

reaction | equation | compartment | EC | gene rule | PMID
Hydroxypyruvate Aldose-Ketose-Isomerase | Hydroxypyruvate ⇌ Tartronate semialdehyde | cytosol | 5.3.1.22 | amih:CO731_03602 | -
(R)-Glycerate:NADP+ oxidoreductase | NADP + Glycerate ⇌ NADPH + H+ + Tartronate semialdehyde | cytosol | 1.1.1.60 | mno:Mnod_8654 | -
2-Hydroxy-3-Oxopropionate Reductase | NAD + Glycerate ⇌ NADH + H+ + Tartronate semialdehyde | cytosol | 1.1.1.60 | mno:Mnod_8654 | -
CAT | 2 H2O2 → 2 H2O + O2 | cytosol | 1.11.1.21, 1.11.1.6 | ros:CTJ15_07260 or rmuc:FOB66_06305 or rmuc:FOB66_21975 or sauo:BV401_39280 or hda:BB347_06100 | -
Phosphoglycolate Phosphatase, Glyoxysomal | 2-Phosphoglycolate + H2O → Phosphate + Glycolate | cytosol | 3.1.3.18 | rmuc:FOB66_10765 or rmuc:FOB66_14400 | -
(S)-2-Hydroxy-Acid Oxidase | Glycolate + O2 → Glyoxalate + H2O2 | cytosol | 1.1.3.15 | ros:CTJ15_12520 or rmuc:FOB66_06690 or dfi:AXF13_02700 or dru:Desru_2137 or rmuc:FOB66_06685 | -
Glyoxylate Reductase (Nadp+) | NADP + Glycolate ⇌ NADPH + Glyoxalate + H+ | cytosol | 1.1.1.26, 1.1.1.79 | rmuc:FOB66_05925 or rmuc:FOB66_11905 or rmuc:FOB66_09030 | -
ICL | D-threo-Isocitric acid ⇌ Succinate + Glyoxalate | cytosol | 4.1.3.1 | rmuc:FOB66_17355 | -
Glycolate dehydrogenase (NAD) | NAD + Glycolate ⇌ NADH + Glyoxalate + H+ | cytosol | 1.1.1.26, 1.1.1.29, 1.1.99.14 | rmuc:FOB66_22100 or ros:CTJ15_07380 | -
2-Keto-4-Hydroxyglutaric Aldolase | 4-Hydroxy-2-oxoglutarate ⇌ Pyruvate + Glyoxalate | cytosol | 4.1.3.16, 4.1.3.42 | rmuc:FOB66_11030 | -
(2S)-ethylmalonyl-CoA epimerase | Ethylmalonyl-CoA ⇌ (2R)-ethylmalonyl-CoA | cytosol | 5.1.99.1 | samb:SAM23877_5145 or hlm:DV707_10120 | -
Oxalate Decarboxylase | Oxalate + H+ → CO2 + Formate | cytosol | 4.1.1.2 | rmuc:FOB66_21875 or srt:Srot_2024 | -
Nad+ Oxidoreductase | Formate + NAD → NADH + CO2 | cytosol | 1.17.1.9, 1.2.1.2 | hse:Hsero_1475 or het:BBW65_03205 or rmuc:FOB66_01890 or ros:CTJ15_00795 or rmuc:FOB66_01885 or bxe:Bxe_C0084 or mcg:GL4_1369 | -
Formyltetrahydrofolate Hydrolase | H2O + 10-Formyltetrahydrofolate ⇌ Formate + H+ + Tetrahydrofolate | cytosol | 3.5.1.10 | ros:CTJ15_16665 | -
Aminomethyltransferase | NAD + Glycine + Tetrahydrofolate ⇌ 5-10-Methylenetetrahydrofolate + NADH + CO2 + NH3 | cytosol | 1.4.4.2, 1.8.1.4, 2.1.2.10 | rmuc:FOB66_16480 or rmuc:FOB66_16475 or tos:Theos_2095 or rmuc:FOB66_10225 or rmuc:FOB66_16485 or ros:CTJ15_14665 or mmas:MYMAC_006077 or des:DSOUD_2790 | -
(R)-3-Hydroxybutanoyl-CoA:NADP+ oxidoreductase | (R)-3-Hydroxybutanoyl-CoA + NADP ⇌ NADPH + H+ + Acetoacetyl-CoA | cytosol | 1.1.1.36 | ros:CTJ15_18005 | -
tartrate dehydrogenase | Tartrate + NAD ⇌ Oxaloglycolate + NADH + H+ | cytosol | 1.1.1.93 | ros:CTJ15_07270 | -
meso-Tartaric acid:NAD+ oxidoreductase | meso-Tartrate + NAD ⇌ NADH + H+ + Oxaloglycolate | cytosol | 1.1.1.93 | ros:CTJ15_07270 | -

Subsystem: Glyoxylate and dicarboxylate metabolism